AGORA2 Escherichia coli MP021566 1: Transport, periplasmatic (part 1 of 6)
Organism: Escherichia coli MP021566 1
1153 reactions.

1. 1,5-Diaminopentane diffusion extracellular to periplasm (15DAPtex)
   1,5-Diaminopentane [extracellular space] <=> 1,5-Diaminopentane [periplasm]

2. Lysine/Cadaverine antiporter, periplasmatic (CADVtpp)
   1,5-Diaminopentane [cytosol] + H+ [periplasm] + L-lysine [periplasm] <=> 1,5-Diaminopentane [periplasm] + H+ [cytosol] + L-lysine [cytosol]

3. L-lysine reversible transport via proton symport, periplasmatic (LYSt2rpp)
   H+ [periplasm] + L-lysine [periplasm] <=> H+ [cytosol] + L-lysine [cytosol]

4. L-lysine transport out via proton antiport (cytoplasm to extracellular), periplasmatic (LYSt3pp)
   H+ [periplasm] + L-lysine [cytosol] => H+ [cytosol] + L-lysine [periplasm]

5. L-lysine diffusion extracellular to periplasm (LYS_Ltex)
   L-lysine [extracellular space] <=> L-lysine [periplasm]

6. 1,5-Diaminopentane (cadaverine) export, periplasmatic (15DAPtpp)
   1,5-Diaminopentane [cytosol] => 1,5-Diaminopentane [periplasm]

7. 1-hydroxy S-ibuprofen-glucuronide diffusion extracellular to periplasm (1HIBUPGLU_Stex)
   1-hydroxy S-ibuprofen-glucuronide [extracellular space] <=> 1-hydroxy S-ibuprofen-glucuronide [periplasm]

8. Glucuronate transport in via proton symport (in),1-hydroxy S-ibuprofen-glucuronide, periplasmatic (1HIBUPGLU_St2pp)
   1-hydroxy S-ibuprofen-glucuronide [periplasm] + H+ [periplasm] => 1-hydroxy S-ibuprofen-glucuronide [cytosol] + H+ [cytosol]

9. beta-glucuronidase reaction product export,1-hydroxy S-ibuprofen, periplasmatic (1HIBUP_Stepp)
   1-hydroxy S-ibuprofen [cytosol] => 1-hydroxy S-ibuprofen [periplasm]

10. 1-hydroxy S-ibuprofen diffusion extracellular to periplasm (1HIBUP_Stex)
   1-hydroxy S-ibuprofen [extracellular space] <=> 1-hydroxy S-ibuprofen [periplasm]

11. 1-OH-midazolam-glucuronide diffusion extracellular to periplasm (1HMDGLUCtex)
   1-OH-midazolam-glucuronide [extracellular space] <=> 1-OH-midazolam-glucuronide [periplasm]

12. Glucuronate transport in via proton symport 1-OH-midazolam-glucuronide, periplasmatic (1HMDGLUCt2pp)
   1-OH-midazolam-glucuronide [periplasm] + H+ [periplasm] => 1-OH-midazolam-glucuronide [cytosol] + H+ [cytosol]

13. beta-glucuronidase reaction product export 1-OH-midazolam, periplasmatic (1OHMDZtepp)
   1-OH-midazolam [cytosol] => 1-OH-midazolam [periplasm]

14. 1-OH-midazolam diffusion extracellular to periplasm (1OHMDZtex)
   1-OH-midazolam [extracellular space] <=> 1-OH-midazolam [periplasm]

15. 2-Dehydro-3-deoxy-D-gluconate diffusion extracellular to periplasm (2DDGLCNtex)
   2-Dehydro-3-deoxy-D-gluconate [extracellular space] <=> 2-Dehydro-3-deoxy-D-gluconate [periplasm]

16. 2-dehydro-3-deoxy-D-gluconate transport via proton symport, reversible, periplasmatic (DDGLCNt2rpp)
   2-Dehydro-3-deoxy-D-gluconate [periplasm] + H+ [periplasm] <=> 2-Dehydro-3-deoxy-D-gluconate [cytosol] + H+ [cytosol]

17. 2-Demethylmenaquinone 8 diffusion extracellular to periplasm (2DMMQ8tex)
   2-Demethylmenaquinone 8 [extracellular space] <=> 2-Demethylmenaquinone 8 [periplasm]

18. 2-Demethylmenaquinone 8 uptake via ABC transporter, periplasmatic (2DMMQ8abcpp)
   2-Demethylmenaquinone 8 [periplasm] + ATP [cytosol] + H2O [cytosol] => 2-Demethylmenaquinone 8 [cytosol] + ADP [cytosol] + H+ [cytosol] + phosphate [cytosol]

19. 2-hydroxy-atorvastatin-acyl-glucuronide diffusion extracellular to periplasm (2HATVACIDGLUCtex)
   2-hydroxy-atorvastatin-acyl-glucuronide [extracellular space] <=> 2-hydroxy-atorvastatin-acyl-glucuronide [periplasm]

20. Glucuronate transport in via proton symport 2-hydroxy-atorvastatin-acyl-glucuronide, periplasmatic (2HATVACIDGLUCt2pp)
   2-hydroxy-atorvastatin-acyl-glucuronide [periplasm] + H+ [periplasm] => 2-hydroxy-atorvastatin-acyl-glucuronide [cytosol] + H+ [cytosol]

21. beta-glucuronidase reaction product export 2-hydroxy-atorvastatin-acid / ortho-hydroxy-atorvastatin acid, periplasmatic (2HATVACIDtepp)
   2-hydroxy-atorvastatin-acid / ortho-hydroxy-atorvastatin acid [cytosol] => 2-hydroxy-atorvastatin-acid / ortho-hydroxy-atorvastatin acid [periplasm]

22. 2-hydroxy-atorvastatin-acid / ortho-hydroxy-atorvastatin acid diffusion extracellular to periplasm (2HATVACIDtex)
   2-hydroxy-atorvastatin-acid / ortho-hydroxy-atorvastatin acid [extracellular space] <=> 2-hydroxy-atorvastatin-acid / ortho-hydroxy-atorvastatin acid [periplasm]

23. 2-hydroxy-atorvastatin-lactone-glucuronide diffusion extracellular to periplasm (2HATVLACGLUCtex)
   2-hydroxy-atorvastatin-lactone-glucuronide [extracellular space] <=> 2-hydroxy-atorvastatin-lactone-glucuronide [periplasm]

24. Glucuronate transport in via proton symport 2-hydroxy-atorvastatin-lactone-glucuronide, periplasmatic (2HATVLACGLUCt2pp)
   2-hydroxy-atorvastatin-lactone-glucuronide [periplasm] + H+ [periplasm] => 2-hydroxy-atorvastatin-lactone-glucuronide [cytosol] + H+ [cytosol]

25. beta-glucuronidase reaction product export 2-hydroxy-atorvastatin-lactone / ortho-hydroxy-atorvastatin lactone, periplasmatic (2HATVLACtepp)
   2-hydroxy-atorvastatin-lactone / ortho-hydroxy-atorvastatin lactone [cytosol] => 2-hydroxy-atorvastatin-lactone / ortho-hydroxy-atorvastatin lactone [periplasm]

26. 2-hydroxy-atorvastatin-lactone / ortho-hydroxy-atorvastatin lactone diffusion extracellular to periplasm (2HATVLACtex)
   2-hydroxy-atorvastatin-lactone / ortho-hydroxy-atorvastatin lactone [extracellular space] <=> 2-hydroxy-atorvastatin-lactone / ortho-hydroxy-atorvastatin lactone [periplasm]

27. 2-hydroxy S-ibuprofen-glucuronide diffusion extracellular to periplasm (2HIBUPGLU_Stex)
   2-hydroxy S-ibuprofen-glucuronide [extracellular space] <=> 2-hydroxy S-ibuprofen-glucuronide [periplasm]

28. Glucuronate transport in via proton symport (in),2-hydroxy S-ibuprofen-glucuronide, periplasmatic (2HIBUPGLU_St2pp)
   2-hydroxy S-ibuprofen-glucuronide [periplasm] + H+ [periplasm] => 2-hydroxy S-ibuprofen-glucuronide [cytosol] + H+ [cytosol]

29. beta-glucuronidase reaction product export,2-hydroxy-S-ibuprofen, periplasmatic (2HIBUP_Stepp)
   2-hydroxy-S-ibuprofen [cytosol] => 2-hydroxy-S-ibuprofen [periplasm]

30. 2-hydroxy-S-ibuprofen diffusion extracellular to periplasm (2HIBUP_Stex)
   2-hydroxy-S-ibuprofen [extracellular space] <=> 2-hydroxy-S-ibuprofen [periplasm]

31. 2-Oxobutanoate diffusion extracellular to periplasm (2OBUTtex)
   2-Oxobutanoate [extracellular space] <=> 2-Oxobutanoate [periplasm]

32. 2-Oxobutanoate transport via proton symport, reversible, periplasmatic (2OBUTt2rpp)
   2-Oxobutanoate [periplasm] + H+ [periplasm] <=> 2-Oxobutanoate [cytosol] + H+ [cytosol]

33. 2-Hydroxy Carbamazepine Glucuronide diffusion extracellular to periplasm (2OH_CBZ_GLCtex)
   2-Hydroxy Carbamazepine Glucuronide [extracellular space] <=> 2-Hydroxy Carbamazepine Glucuronide [periplasm]

34. Glucuronate transport in via proton symport 2-Hydroxy Carbamazepine Glucuronide, periplasmatic (2OH_CBZ_GLCt2pp)
   2-Hydroxy Carbamazepine Glucuronide [periplasm] + H+ [periplasm] => 2-Hydroxy Carbamazepine Glucuronide [cytosol] + H+ [cytosol]

35. beta-glucuronidase reaction product export 2-Hydroxycarbamazepine, periplasmatic (2OH_CBZtepp)
   2-Hydroxycarbamazepine [cytosol] => 2-Hydroxycarbamazepine [periplasm]

36. 2-Hydroxycarbamazepine diffusion extracellular to periplasm (2OH_CBZtex)
   2-Hydroxycarbamazepine [extracellular space] <=> 2-Hydroxycarbamazepine [periplasm]

37. 2-Hydroxymetronidazole Glucuronide diffusion extracellular to periplasm (2OH_MTZ_GLCtex)
   2-Hydroxymetronidazole Glucuronide [extracellular space] <=> 2-Hydroxymetronidazole Glucuronide [periplasm]

38. Glucuronate transport in via proton symport 2-Hydroxymetronidazole Glucuronide, periplasmatic (2OH_MTZ_GLCt2pp)
   2-Hydroxymetronidazole Glucuronide [periplasm] + H+ [periplasm] => 2-Hydroxymetronidazole Glucuronide [cytosol] + H+ [cytosol]

39. beta-glucuronidase reaction product export 2-Hydroxymetronidazole, periplasmatic (2OH_MTZtepp)
   2-Hydroxymetronidazole [cytosol] => 2-Hydroxymetronidazole [periplasm]

40. 2-Hydroxymetronidazole diffusion extracellular to periplasm (2OH_MTZtex)
   2-Hydroxymetronidazole [extracellular space] <=> 2-Hydroxymetronidazole [periplasm]

41. L-dopa diffusion extracellular to periplasm (34DHPHEtex)
   L-dopa [extracellular space] <=> L-dopa [periplasm]

42. L-Dopa/Dopamine antiport, periplasmatic (DOPA34DHPHEtpp)
   L-dopa [periplasm] + Dopamine [cytosol] <=> L-dopa [cytosol] + Dopamine [periplasm]

43. Dopamine diffusion extracellular to periplasm (DOPAtex)
   Dopamine [extracellular space] <=> Dopamine [periplasm]

44. 3-hydroxy S-ibuprofen-glucuronide diffusion extracellular to periplasm (3HIBUPGLU_Stex)
   3-hydroxy S-ibuprofen-glucuronide [extracellular space] <=> 3-hydroxy S-ibuprofen-glucuronide [periplasm]

45. Glucuronate transport in via proton symport (in),3-hydroxy S-ibuprofen-glucuronide, periplasmatic (3HIBUPGLU_St2pp)
   3-hydroxy S-ibuprofen-glucuronide [periplasm] + H+ [periplasm] => 3-hydroxy S-ibuprofen-glucuronide [cytosol] + H+ [cytosol]

46. beta-glucuronidase reaction product export,3-hydroxy S-ibuprofen, periplasmatic (3HIBUP_Stepp)
   3-hydroxy S-ibuprofen [cytosol] => 3-hydroxy S-ibuprofen [periplasm]

47. 3-hydroxy S-ibuprofen diffusion extracellular to periplasm (3HIBUP_Stex)
   3-hydroxy S-ibuprofen [extracellular space] <=> 3-hydroxy S-ibuprofen [periplasm]

48. beta-glucuronidase reaction product export 3-methoxy-acetaminophen, periplasmatic (3MEACMPtepp)
   3-methoxy-acetaminophen [cytosol] => 3-methoxy-acetaminophen [periplasm]

49. 3-methoxy-acetaminophen diffusion extracellular to periplasm (3MEACMPtex)
   3-methoxy-acetaminophen [extracellular space] <=> 3-methoxy-acetaminophen [periplasm]

50. 3-Hydroxy Carbamazepine Glucuronide diffusion extracellular to periplasm (3OH_CBZ_GLCtex)
   3-Hydroxy Carbamazepine Glucuronide [extracellular space] <=> 3-Hydroxy Carbamazepine Glucuronide [periplasm]

51. Glucuronate transport in via proton symport 3-Hydroxy Carbamazepine Glucuronide, periplasmatic (3OH_CBZ_GLCt2pp)
   3-Hydroxy Carbamazepine Glucuronide [periplasm] + H+ [periplasm] => 3-Hydroxy Carbamazepine Glucuronide [cytosol] + H+ [cytosol]

52. beta-glucuronidase reaction product export 3-Hydroxycarbamazepine, periplasmatic (3OH_CBZtepp)
   3-Hydroxycarbamazepine [cytosol] => 3-Hydroxycarbamazepine [periplasm]

53. 3-Hydroxycarbamazepine diffusion extracellular to periplasm (3OH_CBZtex)
   3-Hydroxycarbamazepine [extracellular space] <=> 3-Hydroxycarbamazepine [periplasm]

54. 3-Hydroxydesloratadine Glucuronide diffusion extracellular to periplasm (3OH_DLOR_GLCtex)
   3-Hydroxydesloratadine Glucuronide [extracellular space] <=> 3-Hydroxydesloratadine Glucuronide [periplasm]

55. Glucuronate transport in via proton symport 3-Hydroxydesloratadine Glucuronide, periplasmatic (3OH_DLOR_GLCt2pp)
   3-Hydroxydesloratadine Glucuronide [periplasm] + H+ [periplasm] => 3-Hydroxydesloratadine Glucuronide [cytosol] + H+ [cytosol]

56. beta-glucuronidase reaction product export 3-Hydroxydesloratadine, periplasmatic (3OH_DLORtepp)
   3-Hydroxydesloratadine [cytosol] => 3-Hydroxydesloratadine [periplasm]

57. 3-Hydroxydesloratadine diffusion extracellular to periplasm (3OH_DLORtex)
   3-Hydroxydesloratadine [extracellular space] <=> 3-Hydroxydesloratadine [periplasm]

58. 3-Hydroxy N-Desethylamiodarone Glucuronide (3-Hydroxy_MDEA_Glc) (M15) diffusion extracellular to periplasm (3OH_MDEA_GLCtex)
   3-Hydroxy N-Desethylamiodarone Glucuronide (3-Hydroxy_MDEA_Glc) (M15) [extracellular space] <=> 3-Hydroxy N-Desethylamiodarone Glucuronide (3-Hydroxy_MDEA_Glc) (M15) [periplasm]

59. Glucuronate transport in via proton symport 3-Hydroxy N-Desethylamiodarone Glucuronide (3-Hydroxy_MDEA_Glc) (M15), periplasmatic (3OH_MDEA_GLCt2pp)
   3-Hydroxy N-Desethylamiodarone Glucuronide (3-Hydroxy_MDEA_Glc) (M15) [periplasm] + H+ [periplasm] => 3-Hydroxy N-Desethylamiodarone Glucuronide (3-Hydroxy_MDEA_Glc) (M15) [cytosol] + H+ [cytosol]

60. beta-glucuronidase reaction product export 3-Hydroxy N-Desethylamiodarone (3-Hydroxy_MDEA) (M8), periplasmatic (3OH_MDEAtepp)
   3-Hydroxy N-Desethylamiodarone (3-Hydroxy_MDEA) (M8) [cytosol] => 3-Hydroxy N-Desethylamiodarone (3-Hydroxy_MDEA) (M8) [periplasm]

61. 3-Hydroxy N-Desethylamiodarone (3-Hydroxy_MDEA) (M8) diffusion extracellular to periplasm (3OH_MDEAtex)
   3-Hydroxy N-Desethylamiodarone (3-Hydroxy_MDEA) (M8) [extracellular space] <=> 3-Hydroxy N-Desethylamiodarone (3-Hydroxy_MDEA) (M8) [periplasm]

62. 3-Hydroxymorphinan O-Glucuronide diffusion extracellular to periplasm (3OH_MXN_GLCtex)
   3-Hydroxymorphinan O-Glucuronide [extracellular space] <=> 3-Hydroxymorphinan O-Glucuronide [periplasm]

63. Glucuronate transport in via proton symport 3-Hydroxymorphinan O-Glucuronide, periplasmatic (3OH_MXN_GLCt2pp)
   3-Hydroxymorphinan O-Glucuronide [periplasm] + H+ [periplasm] => 3-Hydroxymorphinan O-Glucuronide [cytosol] + H+ [cytosol]

64. beta-glucuronidase reaction product export 3-Hydroxymorphinan, periplasmatic (3OH_MXNtepp)
   3-Hydroxymorphinan [cytosol] => 3-Hydroxymorphinan [periplasm]

65. 3-Hydroxymorphinan diffusion extracellular to periplasm (3OH_MXNtex)
   3-Hydroxymorphinan [extracellular space] <=> 3-Hydroxymorphinan [periplasm]

66. 4-Aminobutanoate diffusion extracellular to periplasm (4ABUTtex)
   4-Aminobutanoate [extracellular space] <=> 4-Aminobutanoate [periplasm]

67. 4-aminobutyrate reversible transport in via proton symport, irreversible, periplasmatic (ABUTt2pp)
   4-Aminobutanoate [periplasm] + H+ [periplasm] => 4-Aminobutanoate [cytosol] + H+ [cytosol]

68. 4-aminobutyrate/glutamate antiport, periplasmatic (GLUABUTt7pp)
   4-Aminobutanoate [cytosol] + L-glutamate [periplasm] <=> 4-Aminobutanoate [periplasm] + L-glutamate [cytosol]

69. 4-Aminobenzoate diffusion extracellular to periplasm (4ABZtex)
   4-Aminobenzoate [extracellular space] <=> 4-Aminobenzoate [periplasm]

70. 4-aminobenzoic acid transport via proton symport, periplasmatic (4ABZt2pp)
   4-Aminobenzoate [periplasm] + H+ [periplasm] => 4-Aminobenzoate [cytosol] + H+ [cytosol]

71. 4-Dehydroxytempol 1-O-Glucuronide diffusion extracellular to periplasm (4DH_TPNO_1GLCtex)
   4-Dehydroxytempol 1-O-Glucuronide [extracellular space] <=> 4-Dehydroxytempol 1-O-Glucuronide [periplasm]

72. Glucuronate transport in via proton symport 4-Dehydroxytempol 1-O-Glucuronide, periplasmatic (4DH_TPNO_1GLCt2pp)
   4-Dehydroxytempol 1-O-Glucuronide [periplasm] + H+ [periplasm] => 4-Dehydroxytempol 1-O-Glucuronide [cytosol] + H+ [cytosol]

73. beta-glucuronidase reaction product export 4-Dehydroxytempol, periplasmatic (4DH_TPNOtepp)
   4-Dehydroxytempol [cytosol] => 4-Dehydroxytempol [periplasm]

74. 4-Dehydroxytempol diffusion extracellular to periplasm (4DH_TPNOtex)
   4-Dehydroxytempol [extracellular space] <=> 4-Dehydroxytempol [periplasm]

75. 4-OH-midazolam-glucuronide diffusion extracellular to periplasm (4HMDGLUCtex)
   4-OH-midazolam-glucuronide [extracellular space] <=> 4-OH-midazolam-glucuronide [periplasm]

76. Glucuronate transport in via proton symport 4-OH-midazolam-glucuronide, periplasmatic (4HMDGLUCt2pp)
   4-OH-midazolam-glucuronide [periplasm] + H+ [periplasm] => 4-OH-midazolam-glucuronide [cytosol] + H+ [cytosol]

77. beta-glucuronidase reaction product export 4-OH-midazolam, periplasmatic (4OHMDZtepp)
   4-OH-midazolam [cytosol] => 4-OH-midazolam [periplasm]

78. 4-OH-midazolam diffusion extracellular to periplasm (4OHMDZtex)
   4-OH-midazolam [extracellular space] <=> 4-OH-midazolam [periplasm]

79. 4-Hydroxydiclofenac Glucuronide diffusion extracellular to periplasm (4OH_DCF_GLCtex)
   4-Hydroxydiclofenac Glucuronide [extracellular space] <=> 4-Hydroxydiclofenac Glucuronide [periplasm]

80. Glucuronate transport in via proton symport 4-Hydroxydiclofenac Glucuronide, periplasmatic (4OH_DCF_GLCt2pp)
   4-Hydroxydiclofenac Glucuronide [periplasm] + H+ [periplasm] => 4-Hydroxydiclofenac Glucuronide [cytosol] + H+ [cytosol]

81. beta-glucuronidase reaction product export 4-Hydroxydiclofenac, periplasmatic (4OH_DCFtepp)
   4-Hydroxydiclofenac [cytosol] => 4-Hydroxydiclofenac [periplasm]

82. 4-Hydroxydiclofenac diffusion extracellular to periplasm (4OH_DCFtex)
   4-Hydroxydiclofenac [extracellular space] <=> 4-Hydroxydiclofenac [periplasm]

83. 4-Hydroxybenzyl Ketoprofen Glucuronide diffusion extracellular to periplasm (4OH_KP_GLCtex)
   4-Hydroxybenzyl Ketoprofen Glucuronide [extracellular space] <=> 4-Hydroxybenzyl Ketoprofen Glucuronide [periplasm]

84. Glucuronate transport in via proton symport 4-Hydroxybenzyl Ketoprofen Glucuronide, periplasmatic (4OH_KP_GLCt2pp)
   4-Hydroxybenzyl Ketoprofen Glucuronide [periplasm] + H+ [periplasm] => 4-Hydroxybenzyl Ketoprofen Glucuronide [cytosol] + H+ [cytosol]

85. beta-glucuronidase reaction product export 4-Hydroxybenzyl Ketoprofen, periplasmatic (4OH_KPtepp)
   4-Hydroxybenzyl Ketoprofen [cytosol] => 4-Hydroxybenzyl Ketoprofen [periplasm]

86. 4-Hydroxybenzyl Ketoprofen diffusion extracellular to periplasm (4OH_KPtex)
   4-Hydroxybenzyl Ketoprofen [extracellular space] <=> 4-Hydroxybenzyl Ketoprofen [periplasm]

87. 4-Hydroxy Levamisole Glucuronide diffusion extracellular to periplasm (4OH_LEVOLE_GLCtex)
   4-Hydroxy Levamisole Glucuronide [extracellular space] <=> 4-Hydroxy Levamisole Glucuronide [periplasm]

88. Glucuronate transport in via proton symport 4-Hydroxy Levamisole Glucuronide, periplasmatic (4OH_LEVOLE_GLCt2pp)
   4-Hydroxy Levamisole Glucuronide [periplasm] + H+ [periplasm] => 4-Hydroxy Levamisole Glucuronide [cytosol] + H+ [cytosol]

89. beta-glucuronidase reaction product export 4-Hydroxy Levamisole (M1), periplasmatic (4OH_LEVOLEtepp)
   4-Hydroxy Levamisole (M1) [cytosol] => 4-Hydroxy Levamisole (M1) [periplasm]

90. 4-Hydroxy Levamisole (M1) diffusion extracellular to periplasm (4OH_LEVOLEtex)
   4-Hydroxy Levamisole (M1) [extracellular space] <=> 4-Hydroxy Levamisole (M1) [periplasm]

91. 4-Hydroxymethamphetamine Glucuronide diffusion extracellular to periplasm (4OH_METH_GLCtex)
   4-Hydroxymethamphetamine Glucuronide [extracellular space] <=> 4-Hydroxymethamphetamine Glucuronide [periplasm]

92. Glucuronate transport in via proton symport 4-Hydroxymethamphetamine Glucuronide, periplasmatic (4OH_METH_GLCt2pp)
   4-Hydroxymethamphetamine Glucuronide [periplasm] + H+ [periplasm] => 4-Hydroxymethamphetamine Glucuronide [cytosol] + H+ [cytosol]

93. beta-glucuronidase reaction product export 4-Hydroxymethamphetamine, periplasmatic (4OH_METHtepp)
   4-Hydroxymethamphetamine [cytosol] => 4-Hydroxymethamphetamine [periplasm]

94. 4-Hydroxymethamphetamine diffusion extracellular to periplasm (4OH_METHtex)
   4-Hydroxymethamphetamine [extracellular space] <=> 4-Hydroxymethamphetamine [periplasm]

95. 4-Hydroxypropranolol Glucuronide diffusion extracellular to periplasm (4OH_PROPL_GLCtex)
   4-Hydroxypropranolol Glucuronide [extracellular space] <=> 4-Hydroxypropranolol Glucuronide [periplasm]

96. Glucuronate transport in via proton symport 4-Hydroxypropranolol Glucuronide, periplasmatic (4OH_PROPL_GLCt2pp)
   4-Hydroxypropranolol Glucuronide [periplasm] + H+ [periplasm] => 4-Hydroxypropranolol Glucuronide [cytosol] + H+ [cytosol]

97. beta-glucuronidase reaction product export 4-Hydroxypropanolol, periplasmatic (4OH_PROPLtepp)
   4-Hydroxypropanolol [cytosol] => 4-Hydroxypropanolol [periplasm]

98. 4-Hydroxypropanolol diffusion extracellular to periplasm (4OH_PROPLtex)
   4-Hydroxypropanolol [extracellular space] <=> 4-Hydroxypropanolol [periplasm]

99. 4-Hydroxy Triazolam Glucuronide diffusion extracellular to periplasm (4OH_TRZ_GLCtex)
   4-Hydroxy Triazolam Glucuronide [extracellular space] <=> 4-Hydroxy Triazolam Glucuronide [periplasm]

100. Glucuronate transport in via proton symport 4-Hydroxy Triazolam Glucuronide, periplasmatic (4OH_TRZ_GLCt2pp)
   4-Hydroxy Triazolam Glucuronide [periplasm] + H+ [periplasm] => 4-Hydroxy Triazolam Glucuronide [cytosol] + H+ [cytosol]

101. beta-glucuronidase reaction product export 4-Hydroxytriazolam, periplasmatic (4OH_TRZtepp)
   4-Hydroxytriazolam [cytosol] => 4-Hydroxytriazolam [periplasm]

102. 4-Hydroxytriazolam diffusion extracellular to periplasm (4OH_TRZtex)
   4-Hydroxytriazolam [extracellular space] <=> 4-Hydroxytriazolam [periplasm]

103. 4-Hydroxyvoriconazole Glucuronide diffusion extracellular to periplasm (4OH_VCZ_GLCtex)
   4-Hydroxyvoriconazole Glucuronide [extracellular space] <=> 4-Hydroxyvoriconazole Glucuronide [periplasm]

104. Glucuronate transport in via proton symport 4-Hydroxyvoriconazole Glucuronide, periplasmatic (4OH_VCZ_GLCt2pp)
   4-Hydroxyvoriconazole Glucuronide [periplasm] + H+ [periplasm] => 4-Hydroxyvoriconazole Glucuronide [cytosol] + H+ [cytosol]

105. beta-glucuronidase reaction product export 4-Hydroxyvoriconazole, periplasmatic (4OH_VCZtepp)
   4-Hydroxyvoriconazole [cytosol] => 4-Hydroxyvoriconazole [periplasm]

106. 4-Hydroxyvoriconazole diffusion extracellular to periplasm (4OH_VCZtex)
   4-Hydroxyvoriconazole [extracellular space] <=> 4-Hydroxyvoriconazole [periplasm]

107. 5-aminosalicylic acid (Mesalamine) diffusion extracellular to periplasm (5ASAtex)
   5-Aminosalicylic Acid (Mesalamine) [extracellular space] <=> 5-Aminosalicylic Acid (Mesalamine) [periplasm]

108. 5-aminosalicylic acid permease, periplasmatic (5ASAppp)
   5-Aminosalicylic Acid (Mesalamine) [periplasm] <=> 5-Aminosalicylic Acid (Mesalamine) [cytosol]

109. 5-Fluorouracil diffusion extracellular to periplasm (5FURAtex)
   5-Fluorouracil [extracellular space] <=> 5-Fluorouracil [periplasm]

110. 5-Fluorouracil transport via Faciliated Diffusion, periplasmatic (5FURAtpp)
   5-Fluorouracil [periplasm] <=> 5-Fluorouracil [cytosol]

111. 5-Methyltetrahydrofolate diffusion extracellular to periplasm (5MTHFtex)
   5-Methyltetrahydrofolate [extracellular space] <=> 5-Methyltetrahydrofolate [periplasm]

112. 5-hydroxy-fluvastatin-glucuronide diffusion extracellular to periplasm (5OHFVSGLUtex)
   5-hydroxy-fluvastatin-glucuronide [extracellular space] <=> 5-hydroxy-fluvastatin-glucuronide [periplasm]

113. Glucuronate transport in via proton symport 5-hydroxy-fluvastatin-glucuronide, periplasmatic (5OHFVSGLUt2pp)
   5-hydroxy-fluvastatin-glucuronide [periplasm] + H+ [periplasm] => 5-hydroxy-fluvastatin-glucuronide [cytosol] + H+ [cytosol]

114. beta-glucuronidase reaction product export 5-hydroxy-fluvastatin, periplasmatic (5OHFVStepp)
   5-hydroxy-fluvastatin [cytosol] => 5-hydroxy-fluvastatin [periplasm]

115. 5-hydroxy-fluvastatin diffusion extracellular to periplasm (5OHFVStex)
   5-hydroxy-fluvastatin [extracellular space] <=> 5-hydroxy-fluvastatin [periplasm]

116. 5-Hydroxy-Sulfapyridine-O-Glucuronide diffusion extracellular to periplasm (5OH_SULFP_GLCtex)
   5-Hydroxy-Sulfapyridine-O-Glucuronide [extracellular space] <=> 5-Hydroxy-Sulfapyridine-O-Glucuronide [periplasm]

117. Glucuronate transport in via proton symport 5-Hydroxy-Sulfapyridine-O-Glucuronide, periplasmatic (5OH_SULFP_GLCt2pp)
   5-Hydroxy-Sulfapyridine-O-Glucuronide [periplasm] + H+ [periplasm] => 5-Hydroxy-Sulfapyridine-O-Glucuronide [cytosol] + H+ [cytosol]

118. beta-glucuronidase reaction product export 5-Hydroxy-Sulfapyridine, periplasmatic (5OH_SULFPtepp)
   5-Hydroxy-Sulfapyridine [cytosol] => 5-Hydroxy-Sulfapyridine [periplasm]

119. 5-Hydroxy-Sulfapyridine diffusion extracellular to periplasm (5OH_SULFPtex)
   5-Hydroxy-Sulfapyridine [extracellular space] <=> 5-Hydroxy-Sulfapyridine [periplasm]

120. 6-beta-OH-gliclazide-glucuronide diffusion extracellular to periplasm (6BHGLZGLCtex)
   6-beta-OH-gliclazide-glucuronide [extracellular space] <=> 6-beta-OH-gliclazide-glucuronide [periplasm]

121. Glucuronate transport in via proton symport 6-beta-OH-gliclazide-glucuronide, periplasmatic (6BHGLZGLCt2pp)
   6-beta-OH-gliclazide-glucuronide [periplasm] + H+ [periplasm] => 6-beta-OH-gliclazide-glucuronide [cytosol] + H+ [cytosol]

122. beta-glucuronidase reaction product export 6-beta-OH-gliclazide, periplasmatic (6BHGLZtepp)
   6-beta-OH-gliclazide [cytosol] => 6-beta-OH-gliclazide [periplasm]

123. 6-beta-OH-gliclazide diffusion extracellular to periplasm (6BHGLZtex)
   6-beta-OH-gliclazide [extracellular space] <=> 6-beta-OH-gliclazide [periplasm]

124. 6-hydroxy-fluvastatin-glucuronide diffusion extracellular to periplasm (6OHFVSGLUtex)
   6-hydroxy-fluvastatin-glucuronide [extracellular space] <=> 6-hydroxy-fluvastatin-glucuronide [periplasm]

125. Glucuronate transport in via proton symport 6-hydroxy-fluvastatin-glucuronide, periplasmatic (6OHFVSGLUt2pp)
   6-hydroxy-fluvastatin-glucuronide [periplasm] + H+ [periplasm] => 6-hydroxy-fluvastatin-glucuronide [cytosol] + H+ [cytosol]

126. beta-glucuronidase reaction product export 6-hydroxy-fluvastatin, periplasmatic (6OHFVStepp)
   6-hydroxy-fluvastatin [cytosol] => 6-hydroxy-fluvastatin [periplasm]

127. 6-hydroxy-fluvastatin diffusion extracellular to periplasm (6OHFVStex)
   6-hydroxy-fluvastatin [extracellular space] <=> 6-hydroxy-fluvastatin [periplasm]

128. 7-Aminoclonazepam diffusion extracellular to periplasm (7A_CZPtex)
   7-Aminoclonazepam [extracellular space] <=> 7-Aminoclonazepam [periplasm]

129. 7-beta-OH-gliclazide-glucuronide diffusion extracellular to periplasm (7BHGLZGLCtex)
   7-beta-OH-gliclazide-glucuronide [extracellular space] <=> 7-beta-OH-gliclazide-glucuronide [periplasm]

130. Glucuronate transport in via proton symport (in),7-beta-OH-gliclazide-glucuronide, periplasmatic (7BHGLZGLCt2pp)
   7-beta-OH-gliclazide-glucuronide [periplasm] + H+ [periplasm] => 7-beta-OH-gliclazide-glucuronide [cytosol] + H+ [cytosol]

131. beta-glucuronidase reaction product export,7-beta-OH-gliclazide, periplasmatic (7BHGLZtepp)
   7-beta-OH-gliclazide [cytosol] => 7-beta-OH-gliclazide [periplasm]

132. 7-beta-OH-gliclazide diffusion extracellular to periplasm (7BHGLZtex)
   7-beta-OH-gliclazide [extracellular space] <=> 7-beta-OH-gliclazide [periplasm]

133. 7-Dehydrochenodeoxycholate diffusion extracellular to periplasm (7DHCDCHOLtex)
   7-Dehydrochenodeoxycholate [extracellular space] <=> 7-Dehydrochenodeoxycholate [periplasm]

134. 3alpha,12alpha-Dihydroxy-7-oxo-5beta-cholanate diffusion extracellular to periplasm (7OCHOLATEtex)
   3alpha,12alpha-Dihydroxy-7-oxo-5beta-cholanate [extracellular space] <=> 3alpha,12alpha-Dihydroxy-7-oxo-5beta-cholanate [periplasm]

135. Bile acid transport, 7-Dehydrocholate, periplasmatic (BIACt4pp)
   3alpha,12alpha-Dihydroxy-7-oxo-5beta-cholanate [periplasm] + H+ [periplasm] <=> 3alpha,12alpha-Dihydroxy-7-oxo-5beta-cholanate [cytosol] + H+ [cytosol]

136. 7-hydroxy-Efavirenz Glucuronide diffusion extracellular to periplasm (7OH_EFV_GLCtex)
   7-hydroxy-Efavirenz Glucuronide [extracellular space] <=> 7-hydroxy-Efavirenz Glucuronide [periplasm]

137. Glucuronate transport in via proton symport 7-hydroxy-Efavirenz Glucuronide, periplasmatic (7OH_EFV_GLCt2pp)
   7-hydroxy-Efavirenz Glucuronide [periplasm] + H+ [periplasm] => 7-hydroxy-Efavirenz Glucuronide [cytosol] + H+ [cytosol]

138. beta-glucuronidase reaction product export 7-hydroxy-Efavirenz, periplasmatic (7OH_EFVtepp)
   7-hydroxy-Efavirenz [cytosol] => 7-hydroxy-Efavirenz [periplasm]

139. 7-hydroxy-Efavirenz diffusion extracellular to periplasm (7OH_EFVtex)
   7-hydroxy-Efavirenz [extracellular space] <=> 7-hydroxy-Efavirenz [periplasm]

140. 8,14-Dihydroxyefavirenz Glucuronide diffusion extracellular to periplasm (814DIOH_EFV_GLCtex)
   8,14-Dihydroxyefavirenz Glucuronide [extracellular space] <=> 8,14-Dihydroxyefavirenz Glucuronide [periplasm]

141. Glucuronate transport in via proton symport 8 14-Dihydroxyefavirenz Glucuronide, periplasmatic (814DIOH_EFV_GLCt2pp)
   8,14-Dihydroxyefavirenz Glucuronide [periplasm] + H+ [periplasm] => 8,14-Dihydroxyefavirenz Glucuronide [cytosol] + H+ [cytosol]

142. beta-glucuronidase reaction product export 8 14-Dihydroxyefavirenz, periplasmatic (814DIOH_EFVtepp)
   8,14-Dihydroxyefavirenz [cytosol] => 8,14-Dihydroxyefavirenz [periplasm]

143. 8,14-Dihydroxyefavirenz diffusion extracellular to periplasm (814DIOH_EFVtex)
   8,14-Dihydroxyefavirenz [extracellular space] <=> 8,14-Dihydroxyefavirenz [periplasm]

144. 8-hydroxy-Efavirenz Glucuronide diffusion extracellular to periplasm (8OH_EFV_GLCtex)
   8-hydroxy-Efavirenz Glucuronide [extracellular space] <=> 8-hydroxy-Efavirenz Glucuronide [periplasm]

145. Glucuronate transport in via proton symport 8-hydroxy-Efavirenz Glucuronide, periplasmatic (8OH_EFV_GLCt2pp)
   8-hydroxy-Efavirenz Glucuronide [periplasm] + H+ [periplasm] => 8-hydroxy-Efavirenz Glucuronide [cytosol] + H+ [cytosol]

146. beta-glucuronidase reaction product export 8-hydroxy-Efavirenz, periplasmatic (8OH_EFVtepp)
   8-hydroxy-Efavirenz [cytosol] => 8-hydroxy-Efavirenz [periplasm]

147. 8-hydroxy-Efavirenz diffusion extracellular to periplasm (8OH_EFVtex)
   8-hydroxy-Efavirenz [extracellular space] <=> 8-hydroxy-Efavirenz [periplasm]

148. N-Acetyl-5-Aminosalicylic Acid permease, periplasmatic (AC5ASAppp)
   N-Acetyl-5-Aminosalicylic Acid [cytosol] <=> N-Acetyl-5-Aminosalicylic Acid [periplasm]

149. N-Acetyl-5-Aminosalicylic Acid diffusion extracellular to periplasm (AC5ASAtex)
   N-Acetyl-5-Aminosalicylic Acid [extracellular space] <=> N-Acetyl-5-Aminosalicylic Acid [periplasm]

150. acetoacetate diffusion extracellular to periplasm (ACACtex)
   Acetoacetate [extracellular space] <=> Acetoacetate [periplasm]

151. Acetoacetate Transport via Proton Symport, periplasmatic (ACACt2pp)
   Acetoacetate [periplasm] + H+ [periplasm] <=> Acetoacetate [cytosol] + H+ [cytosol]

152. acetaldehyde diffusion extracellular to periplasm (ACALDtex)
   Acetaldehyde [extracellular space] <=> Acetaldehyde [periplasm]

153. Acetaldehyde Reversible Transport, periplasmatic (ACALDtpp)
   Acetaldehyde [periplasm] <=> Acetaldehyde [cytosol]

154. N-acetyl-D-glucosamine diffusion extracellular to periplasm (ACGAMtex)
   N-acetyl-D-glucosamine [extracellular space] <=> N-acetyl-D-glucosamine [periplasm]

155. N-Acetyl-D-glucosamine transport via PEP:Pyr PTS, periplasmatic (ACGAptspp)
   N-acetyl-D-glucosamine [periplasm] + Phosphoenolpyruvate [cytosol] => N-acetyl-D-glucosamine 6-phosphate(2-) [cytosol] + Pyruvate [cytosol]

156. N-Acetylisoniazid permease, periplasmatic (ACISNZDppp)
   N-Acetylisoniazid [cytosol] <=> N-Acetylisoniazid [periplasm]

157. N-Acetylisoniazid diffusion extracellular to periplasm (ACISNZDtex)
   N-Acetylisoniazid [extracellular space] <=> N-Acetylisoniazid [periplasm]

158. Acetaminophen glucuronide diffusion extracellular to periplasm (ACMPGLUtex)
   Acetaminophen glucuronide [extracellular space] <=> Acetaminophen glucuronide [periplasm]

159. Glucuronate transport in via proton symport Acetaminophen glucuronide, periplasmatic (ACMPGLUt2pp)
   Acetaminophen glucuronide [periplasm] + H+ [periplasm] => Acetaminophen glucuronide [cytosol] + H+ [cytosol]

160. Acetaminophen Glucuronide diffusion extracellular to periplasm (ACMP_GLCtex)
   Acetaminophen Glucuronide [extracellular space] <=> Acetaminophen Glucuronide [periplasm]

161. Glucuronate transport in via proton symport Acetaminophen Glucuronide, periplasmatic (ACMP_GLCt2pp)
   Acetaminophen Glucuronide [periplasm] + H+ [periplasm] => Acetaminophen Glucuronide [cytosol] + H+ [cytosol]

162. beta-glucuronidase reaction product export Acetaminophen, periplasmatic (ACMPtepp)
   acetaminophen/ paracetamol [cytosol] => acetaminophen/ paracetamol [periplasm]

163. acetaminophen/ paracetamol diffusion extracellular to periplasm (ACMPtex)
   acetaminophen/ paracetamol [extracellular space] <=> acetaminophen/ paracetamol [periplasm]

164. Acetyl 4-Aminobenzoylglycine Glucuronide diffusion extracellular to periplasm (AC_AMN_B_GLY_GLCtex)
   Acetyl 4-Aminobenzoylglycine Glucuronide [extracellular space] <=> Acetyl 4-Aminobenzoylglycine Glucuronide [periplasm]

165. Glucuronate transport in via proton symport Acetyl 4-Aminobenzoylglycine Glucuronide, periplasmatic (AC_AMN_B_GLY_GLCt2pp)
   Acetyl 4-Aminobenzoylglycine Glucuronide [periplasm] + H+ [periplasm] => Acetyl 4-Aminobenzoylglycine Glucuronide [cytosol] + H+ [cytosol]

166. beta-glucuronidase reaction product export Acetyl 4-Aminobenzoylglycine, periplasmatic (AC_AMN_B_GLYtepp)
   Acetyl 4-Aminobenzoylglycine [cytosol] => Acetyl 4-Aminobenzoylglycine [periplasm]

167. Acetyl 4-Aminobenzoylglycine diffusion extracellular to periplasm (AC_AMN_B_GLYtex)
   Acetyl 4-Aminobenzoylglycine [extracellular space] <=> Acetyl 4-Aminobenzoylglycine [periplasm]

168. acetate diffusion extracellular to periplasm (ACtex)
   Acetate [extracellular space] <=> Acetate [periplasm]

169. acetate transporter, periplasmatic (ACtrpp)
   Acetate [periplasm] <=> Acetate [cytosol]

170. Adenosine diffusion extracellular to periplasm (ADNtex)
   Adenosine [extracellular space] <=> Adenosine [periplasm]

171. Adenosine Transport Cnt3, periplasmatic (ADNCNT3tcpp)
   Adenosine [periplasm] + H+ [periplasm] <=> Adenosine [cytosol] + H+ [cytosol]

172. Adenosylcobalamin diffusion extracellular to periplasm (ADOCBLtex)
   Adenosylcobalamin [extracellular space] <=> Adenosylcobalamin [periplasm]

173. Adenosylcobalamin transport via ABC system, periplasmatic (ADOCBLabcpp)
   Adenosylcobalamin [periplasm] + ATP [cytosol] + H2O [cytosol] => Adenosylcobalamin [cytosol] + ADP [cytosol] + H+ [cytosol] + phosphate [cytosol]

174. Release of B12 by SIMPle Diffusion, periplasmatic (CBLTDepp)
   Adenosylcobalamin [cytosol] => Adenosylcobalamin [periplasm]

175. 2-Oxoglutarate diffusion extracellular to periplasm (AKGtex)
   2-Oxoglutarate [extracellular space] <=> 2-Oxoglutarate [periplasm]

176. 2-oxoglutarate reversible transport via symport, periplasmatic (AKGt2rpp)
   2-Oxoglutarate [periplasm] + H+ [periplasm] <=> 2-Oxoglutarate [cytosol] + H+ [cytosol]

177. L-alanyl-L-aspartate diffusion extracellular to periplasm (ALAASPtex)
   L-alanyl-L-aspartate [extracellular space] <=> L-alanyl-L-aspartate [periplasm]

178. L-alanyl-L-aspartate transport via ABC system, periplasmatic (ALAASPabcpp)
   L-alanyl-L-aspartate [periplasm] + ATP [cytosol] + H2O [cytosol] => ADP [cytosol] + L-alanyl-L-aspartate [cytosol] + H+ [cytosol] + phosphate [cytosol]